Two-component system - Brucella abortus S19
KEGG pathway bmc02020
Organism: Brucella abortus S19 (Prokaryotes > Bacteria > Alphaproteobacteria > Brucella)
Projected from a reference pathway through KEGG orthologs, so not all of it need apply to this organism.
Class: Environmental Information Processing > Signal transduction

## Interactions and regulation (reference wiring, genes placed by orthology)
- Key: -> activation, -| inhibition, => induced expression, =| repressed expression, --- binding, -+- dissociation, ..> indirect effect, -/- lost interaction, ... state change.
- Orthophosphate is linked to BAbS19_I02980 [phoR] (relation type not given)
- BAbS19_I02980 [phoR] -> BAbS19_I20070 [phoB] (phosphorylation)
- BAbS19_I20070 [phoB] => BAbS19_I11380 [ALP]
- BAbS19_I03410 [narL] => BAbS19_II08330 [narG]; BAbS19_II08340 [narH]; BAbS19_II08350 [narJ]; BAbS19_II08360 [narI]
- Potassium cation is linked to BAbS19_I14370 [envZ] (relation type not given)
- BAbS19_I14370 [envZ] -> BAbS19_I14360 [ompR] (phosphorylation)
- BAbS19_I01350 [glnD] -> BAbS19_I09490 [glnB]
- BAbS19_I09490 [glnB] -> BAbS19_I10590 [glnL]
- BAbS19_I10590 [glnL] -> BAbS19_I10580 [glnG] (phosphorylation)
- BAbS19_I10580 [glnG] => BAbS19_I09480 [glnA]/BAbS19_II04450 [glnA]/BAbS19_II04780 [glnA]
- Nitrogen is linked to BAbS19_I10590 [glnL] and BAbS19_I10570 [ntrY] (relation type not given)
- BAbS19_I10570 [ntrY] -> BAbS19_I10560 [ntrX] (phosphorylation)
- BAbS19_I19600 [chvG] -> BAbS19_I19590 [chvI] (phosphorylation)
- BAbS19_I05620 [divJ] -> BAbS19_II05880 [pleD]; BAbS19_II05870 [divK] (phosphorylation)
- BAbS19_II05870 [divK] -> BAbS19_I06000 [pleC]
- BAbS19_II05870 [divK] -| BAbS19_I09820 [cckA] (indirect effect)
- BAbS19_I09820 [cckA] -> BAbS19_I15090 [chpT] (phosphorylation)
- BAbS19_I15090 [chpT] -| BAbS19_II00390 [cpdR] (phosphorylation)
- BAbS19_I15090 [chpT] -> BAbS19_I15100 [ctrA] (phosphorylation)
- BAbS19_I06000 [pleC] -> BAbS19_II05880 [pleD] (phosphorylation)
- BAbS19_II05880 [pleD] is linked to 3',5'-Cyclic diGMP (relation type not given)
- BAbS19_I01250 [regB] -> BAbS19_I01280 [regA] (phosphorylation)

## Genes
- BAbS19_I02980: sensor histidine kinase, hypothetical [K07636; EC 2.7.13.3]
- BAbS19_I20070: Transcriptional regulatory protein [K07657]
- BAbS19_I11380: Alkaline phosphatase [K01077; EC 3.1.3.1]
- BAbS19_I20020: phosphate ABC transporter, phosphate-binding protein [K02040]
- BAbS19_I14370: Osmolarity sensor protein ENVZ [K07638; EC 2.7.13.3]
- BAbS19_I14360: Transcriptional regulatory protein [K07659]
- BAbS19_I05950: Serine protease, V8 family [K04771; EC 3.4.21.107]
- BAbS19_I13200: serine protease Do, hypothetical [K04771; EC 3.4.21.107]
- BAbS19_II10310: Flagellin [K02406]
- BAbS19_II01170: flagellar motor protein [K02556]
- BAbS19_I07550: Cytochrome oxidase assembly [K02259; EC 1.17.99.9]
- BAbS19_I00010: chromosomal replication initiation protein [K02313]
- BAbS19_II06120: Protein of unknown function DUF470 [K14205; EC 2.3.2.3]
- BAbS19_I19600: BvrS, sensor histidine kinase [K14980; EC 2.7.13.3]
- BAbS19_I19590: Transcriptional regulatory protein [K14981]
- BAbS19_II01560: citrate lyase, beta subunit, putative [K01644; EC 4.1.3.34]
- BAbS19_II03350: ATP/GTP-binding site motif
- BAbS19_I03410: Bacterial regulatory protein, LuxR family [K07684]
- BAbS19_II08330: NarG, respiratory nitrate reductase, alpha subunit [K00370; EC 1.7.5.1, 1.7.99.-]
- BAbS19_II08340: NarH, respiratory nitrate reductase, beta subunit [K00371; EC 1.7.5.1, 1.7.99.-]
- BAbS19_II08360: Nitrate reductase, gamma subunit [K00374; EC 1.7.5.1, 1.7.99.-]
- BAbS19_II08350: NarJ, respiratory nitrate reductase, delta subunit [K00373]
- BAbS19_I01350: PII uridylyl-transferase [K00990; EC 2.7.7.59]
- BAbS19_I09490: Nitrogen regulatory protein P-II [K04751]
- BAbS19_I10590: NtrB, nitrogen regulation protein NtrB [K07708; EC 2.7.13.3]
- BAbS19_I10580: nitrogen regulation protein NtrC [K07712]
- BAbS19_I09480: GlnA, glutamine synthetase, type I [K01915; EC 6.3.1.2]
- BAbS19_II04450: Glutamine synthetase, catalytic domain protein [K01915; EC 6.3.1.2]
- BAbS19_II04780: Glutamine synthetase, catalytic domain protein [K01915; EC 6.3.1.2]
- BAbS19_I10570: nitrogen regulation protein NtrY [K13598; EC 2.7.13.3]
- BAbS19_I10560: Nitrogen assimilation regulatory protein NTRX [K13599]
- BAbS19_I16650: Thiolase [K00626; EC 2.3.1.9]
- BAbS19_II04180: Thiolase [K00626; EC 2.3.1.9]
- BAbS19_II07320: Phosphofructokinase [K00626; EC 2.3.1.9]
- BAbS19_I01500: Sigma-54 factor family [K03092]
- BAbS19_I06000: sensory box histidine kinase [K07716; EC 2.7.13.3]
- BAbS19_II05880: GGDEF:Response regulator receiver [K02488; EC 2.7.7.65]
- BAbS19_I05620: sensor histidine kinase [K11357; EC 2.7.13.3]
- BAbS19_II05870: Response regulator receiver [K11443]
- BAbS19_I09820: sensory box histidine kinase/response regulator [K13587; EC 2.7.13.3]
- BAbS19_I15090: hypothetical protein [K13588]
- BAbS19_I15100: Transcriptional regulatory protein [K13584]
- BAbS19_II00390: Response regulator receiver [K13589]
- BAbS19_I03440: TRAP dicarboxylate transporter-DctP subunit [K11688]
- BAbS19_I03420: hypothetical protein [K11689]
- BAbS19_I03430: TRAP dicarboxylate transporter, DctM subunit, hypothetical [K11690]
- BAbS19_II07970: Glutaminase [K01425; EC 3.5.1.2]
- BAbS19_I01250: sensor histidine kinase [K15011; EC 2.7.13.3]
- BAbS19_I01280: Response regulator receiver [K15012]
- BAbS19_I14580: Ubiquinol-cytochrome
